tarmodelspombe (hongzhonglu/AlphaGEM): Histidine metabolism
Organism: an organism or community that the file does not name
13 reactions and 20 genes.

1. ATP phosphoribosyltransferase (r_0225), EC 2.4.2.17
   ATP + PRPP => 5-phosphoribosyl-ATP + diphosphate  (cytosol)
   Genes: P40373

2. phosphoribosyl-ATP pyrophosphatase (r_0910), EC 1.1.1.23, 3.5.4.19, 3.6.1.31
   5-phosphoribosyl-ATP + H2O => 1-(5-phosphoribosyl)-5'-AMP + diphosphate + H+  (cytosol)
   Genes: Q9P777

3. phosphoribosyl-AMP cyclohydrolase (r_0909), EC 1.1.1.23, 3.5.4.19, 3.6.1.31
   1-(5-phosphoribosyl)-5'-AMP + H2O => 1-(5-phospho-D-ribosyl)-5-[(5-phospho-D-ribosylamino)methylideneamino]imidazole-4-carboxamide  (cytosol)
   Genes: Q9P777
   Evidence: PMID 7049842

4. 1-(5-phosphoribosyl)-5-[(5-phosphoribosylamino)methylideneamino)imidazole-4-carboxamide isomerase (r_0007), EC 5.3.1.16
   1-(5-phospho-D-ribosyl)-5-[(5-phospho-D-ribosylamino)methylideneamino]imidazole-4-carboxamide => 5-[(5-phospho-1-deoxy-D-ribulos-1-ylamino)methylideneamino]-1-(5-phospho-D-ribosyl)imidazole-4-carboxamide  (cytosol)
   Genes: Q10184

5. Imidazole-glycerol-3-phosphate synthase (r_0563), EC 2.4.2.-, 4.1.3.-
   5-[(5-phospho-1-deoxy-D-ribulos-1-ylamino)methylideneamino]-1-(5-phospho-D-ribosyl)imidazole-4-carboxamide + L-glutamine => AICAR + D-erythro-1-(imidazol-4-yl)glycerol 3-phosphate + H+ + L-glutamate  (cytosol)
   Genes: O94303

6. imidazoleglycerol-phosphate dehydratase (r_0564), EC 4.2.1.19
   D-erythro-1-(imidazol-4-yl)glycerol 3-phosphate => 3-(imidazol-4-yl)-2-oxopropyl dihydrogen phosphate + H2O  (cytosol)
   Genes: P40374

7. histidinol-phosphate transaminase (r_0538), EC 2.6.1.9
   3-(imidazol-4-yl)-2-oxopropyl dihydrogen phosphate + L-glutamate => 2-oxoglutarate + L-histidinol phosphate  (cytosol)
   Genes: O14192 or P36605 or Q10089 or O13940 or Q9P7L5 or Q9US34 or O74548 or O13837 or O94492 or O94431 or O94562

8. histidinol-phosphatase (r_0537), EC 3.1.3.15
   H2O + L-histidinol phosphate => L-histidinol + phosphate  (cytosol)
   Genes: O14059

9. histidinol dehydrogenase (r_0536), EC 1.1.1.23, 3.5.4.19, 3.6.1.31
   H2O + L-histidinol + 2 NAD => 3 H+ + L-histidine + 2 NADH  (cytosol)
   Genes: Q9P777

10. hnRNP arginine N-methyltransferase (r_0541), EC 2.1.1.-
   L-histidine + S-adenosyl-L-methionine => H+ + N(pros)-methyl-L-histidine + S-adenosyl-L-homocysteine  (cytosol)
   Genes: Q9URX7
   Evidence: PMID 8647869
   Note: MetaNetX ID curated (PR #220)

11. S-adenosyl-L-methionine:carnosine N-methyltransferase (r_4312), EC 2.1.1.22
   S-adenosyl-L-methionine + carnosine <=> H+ + S-adenosyl-L-homocysteine + anserine  (cytosol)
   Genes: Q9Y7J3
   Note: added after new annotation (PR #142)

12. raffinose invertase (r_4042)
   H2O + raffinose => D-fructose + melibiose  (extracellular space)
   Evidence: PMID 4967422
   Note: model.S(612,2007) curated (PR #222)

13. Imidazole acetaldehyde:NAD+ oxidoreductase (r_4299), EC 1.2.1.3
   H2O + NAD + Imidazole-4-acetaldehyde <=> 2 H+ + NADH + Imidazole-4-acetate  (cytosol)
   Genes: Q9P7K9
   Note: added after new annotation (PR #142) | model.S(601,3660) curated (PR #222)